MegaModel for ASV00081 from 2 GCFs (ModelSEED/ProjectNotebooks): Galactose metabolism
Organism: an organism or community that the file does not name
3 reactions and 2 genes.
The model file names no subsystems; reactions are grouped by the subsystem or pathway that their identifiers have in BiGG, VMH, KEGG or MetaCyc, so a group may be only a fragment of its pathway.

- D-Glucose 1-phosphate + H+ + UTP ⇌ Diphosphate + UDPglucose in the cytosol. UTP-Glucose-1-Phosphate Uridylyltransferase (EC 2.7.7.9), no gene assigned. MetaNetX MNXR69105.
- Raffinose + H2O → Sucrose + D-Galactose in the cytosol. Raffinose galactohydrolase (EC 3.2.1.22), encoded by g.29550.CDS.2247. MetaNetX MNXR32322.
- D-Galactose + ATP → D-galactopyranose 1-phosphate + ADP + H+ in the cytosol. Galactokinase (EC 2.7.1.6), encoded by g.29550.CDS.2978. MetaNetX MNXR32659.